I48 (AGStecher/OMM12-Resource): linamarin degradation
Organism: Bacteroides caecimuris
15 reactions and 5 genes.

1. cellobiose glucohydrolase (rxn00020_c0), EC 3.2.1.21
   H2O + CELB => 2 beta-D-Glucose  (cytosol)
   Genes: QQR15881_1 or QQR16397_1 or QQR16412_1 or QQR16511_1 or QQR19018_1

2. cellobiose glucohydrolase (rxn00222_c0), EC 3.2.1.21
   H2O + CELB => 2 D-Glucose  (cytosol)
   Genes: QQR15881_1 or QQR16397_1 or QQR16412_1 or QQR16511_1 or QQR19018_1

3. beta-glucosidase (methyl-alpha-D-glucoside) (rxn09978_c0), EC 3.2.1.21
   H2O + alpha-Methyl-D-glucoside <=> D-Glucose + Methanol  (cytosol)
   Genes: QQR15881_1 or QQR16397_1 or QQR16412_1 or QQR16511_1 or QQR19018_1

4. beta-glucosidase (rxn09979_c0), EC 3.2.1.21
   H2O + beta-Methylglucoside <=> D-Glucose + Methanol  (cytosol)
   Genes: QQR15881_1 or QQR16397_1 or QQR16412_1 or QQR16511_1 or QQR19018_1

5. beta-D-Glucosyl-2-coumarinate glucohydrolase (rxn03402_c0), EC 3.2.1.21
   H2O + beta-D-Glucosyl-2-coumarinate => D-Glucose + 2-Coumarinate  (cytosol)
   Genes: QQR15881_1 or QQR16397_1 or QQR16412_1 or QQR16511_1 or QQR19018_1

6. D-Glucoside glucohydrolase (rxn06403_c0), EC 3.2.1.21
   H2O + D-Glucoside => D-Glucose + ROH  (cytosol)
   Genes: QQR15881_1 or QQR16397_1 or QQR16412_1 or QQR16511_1 or QQR19018_1

7. Cyanoglycoside glucohydrolase (rxn06823_c0), EC 3.2.1.21
   H2O + Cyanoglycoside => D-Glucose + Cyanohydrin  (cytosol)
   Genes: QQR15881_1 or QQR16397_1 or QQR16412_1 or QQR16511_1 or QQR19018_1
   KEGG R04949; MetaNetX MNXR109242

8. cellobiose glucohydrolase (rxn15007_c0), EC 3.2.1.21
   H2O + beta-Cellobiose => 2 beta-D-Glucose  (cytosol)
   Genes: QQR15881_1 or QQR16397_1 or QQR16412_1 or QQR16511_1 or QQR19018_1

9. cellobiose glucohydrolase (rxn15033_c0), EC 3.2.1.21
   H2O + alpha-Cellobiose => 2 ALPHA-D-GLUCOSE  (cytosol)
   Genes: QQR15881_1 or QQR16397_1 or QQR16412_1 or QQR16511_1 or QQR19018_1

10. Cyanoglycoside glucohydrolase (rxn15501_c0), EC 3.2.1.21
   H2O + Cyanoglycoside => beta-D-Glucose + Cyanohydrin  (cytosol)
   Genes: QQR15881_1 or QQR16397_1 or QQR16412_1 or QQR16511_1 or QQR19018_1

11. Cyanoglycoside glucohydrolase (rxn15502_c0), EC 3.2.1.21
   H2O + Cyanoglycoside => Cyanohydrin + ALPHA-D-GLUCOSE  (cytosol)
   Genes: QQR15881_1 or QQR16397_1 or QQR16412_1 or QQR16511_1 or QQR19018_1

12. beta-D-Glucosyl-2-coumarinate glucohydrolase (rxn15505_c0), EC 3.2.1.21
   H2O + beta-D-Glucosyl-2-coumarinate => beta-D-Glucose + 2-Coumarinate  (cytosol)
   Genes: QQR15881_1 or QQR16397_1 or QQR16412_1 or QQR16511_1 or QQR19018_1

13. beta-D-Glucosyl-2-coumarinate glucohydrolase (rxn15506_c0), EC 3.2.1.21
   H2O + beta-D-Glucosyl-2-coumarinate => 2-Coumarinate + ALPHA-D-GLUCOSE  (cytosol)
   Genes: QQR15881_1 or QQR16397_1 or QQR16412_1 or QQR16511_1 or QQR19018_1

14. 1,4-beta-D-Glucan glucohydrolase (rxn15575_c0), EC 3.2.1.21
   H2O + Cellulose => beta-D-Glucose  (cytosol)
   Genes: QQR15881_1 or QQR16397_1 or QQR16412_1 or QQR16511_1 or QQR19018_1

15. Extracellular cellulose degradation (rxn90112_c0), EC 3.2.1.21
   499 H2O + Cellulose-e0 => 500 D-Glucose  (extracellular space)
   Genes: QQR15881_1 or QQR16397_1 or QQR16412_1 or QQR16511_1 or QQR19018_1

Genes: QQR15881_1, QQR16397_1, QQR16412_1, QQR16511_1, QQR19018_1